ECOR50_model (tsuruubi/ECORMA): Starch and sucrose metabolism
Organism: an organism or community that the file does not name
5 reactions and 3 genes.
The model file names no subsystems; reactions are grouped by the subsystem or pathway that their identifiers have in BiGG, VMH, KEGG or MetaCyc, so a group may be only a fragment of its pathway.

- H2O + Alpha,alpha'-Trehalose 6-phosphate ⇌ D-Fructose + D-Glucose 6-phosphate in the cytosol. Beta-fructofuranosidase, encoded by ECOR50_cds_4027.
- H2O + Maltose 6'-phosphate ⇌ D-Glucose 6-phosphate + D-Glucose in the cytosol. Maltose 6  phosphate glucosidase (EC 3.2.1.122), no gene assigned.
- Maltose + Phosphate → Beta D Glucose 1 phosphate + D-Glucose in the cytosol. Maltose phosphorylase (EC 2.4.1.8), encoded by ECOR50_cds_1892.
- Beta D Glucose 1 phosphate → D-Glucose 6-phosphate in the cytosol. PGMT_2, no gene assigned.
- Maltose + Phosphate → H2O + Maltose 6'-phosphate in the cytosol. MNXR86162, encoded by ECOR50_cds_2618.

Genes: ECOR50_cds_4027, ECOR50_cds_1892, ECOR50_cds_2618